One subsystem of Klebsiella_oxytoca_Metacyc (JunGeng/Microbiota-D3), a genome-scale metabolic model of Klebsiella oxytoca: 3 reactions and 3 genes.

1. L-rhamnoate dehydratase;L-rhamnonate dehydratase, EC 4.2.1.90
   L-rhamnonate → 2-dehydro-3-deoxy-L-rhamnonate + H2O  (system)
   Genes: WP_047723177.1

2. 2-keto-3-deoxy-L-rhamnonate aldolase;2-keto-3-deoxy-L-rhamnoate aldolase, EC 4.1.2.53
   2-dehydro-3-deoxy-L-rhamnonate ⇌ (S)-lactaldehyde + pyruvate  (system)
   Genes: WP_047723179.1
   Evidence: PMID 18754683

3. lactaldehyde dehydrogenase;NAD+ L-lactaldehyde dehydrogenase, EC 1.2.1.22
   (S)-lactaldehyde + NAD+ + H2O → (S)-lactate + NADH + 2 H+  (system)
   Genes: WP_032693447.1

Subsystem: L-rhamnose degradation II